KBase model GCF_000968195.1: Fatty acid biosynthesis
Organism: Xenorhabdus doucetiae
29 reactions and 34 genes.
The model file names no subsystems; reactions are grouped by the subsystem or pathway that their identifiers have in BiGG, VMH, KEGG or MetaCyc, so a group may be only a fragment of its pathway.

1. biotin-carboxyl-carrier-protein:carbon-dioxide ligase (ADP-forming), EC 6.3.4.14
   ATP + H2CO3 + Holo-[carboxylase] <-> ADP + Phosphate + H+ + Carboxybiotin-carboxyl-carrier protein  (cytosol)
   Genes: XDD1_RS16455 and XDD1_RS01290 and XDD1_RS16450

2. Dodecanoyl-[acyl-carrier protein]:malonyl-CoA C-acyltransferase(decarboxylating, oxoacyl- and enoyl-reducing), EC 1.3.1.9, 2.3.1.86
   NADH + 2 H+ + (2E)-Dodecenoyl-[acp] -> NAD + Dodecanoyl-ACP  (cytosol)
   Genes: XDD1_RS08650

3. dodecanoyl-[acyl-carrier-protein]:malonyl-[acyl-carrier-protein] C-acyltransferase (decarboxylating), EC 2.3.1.179, 2.3.1.180, 2.3.1.41
   Dodecanoyl-ACP + Malonyl-acyl-carrierprotein- -> CO2 + 3-oxotetradecanoyl-acp + ACP  (cytosol)
   Genes: (XDD1_RS11525 and XDD1_RS12370 and XDD1_RS11545) or XDD1_RS12190

4. (3R)-3-Hydroxytetradecanoyl-[acyl-carrier-protein]:NADP+ oxidoreductase, EC 1.1.1.100, 2.3.1.85, 2.3.1.86
   NADP + HMA <-> NADPH + 3-oxotetradecanoyl-acp  (cytosol)
   Genes: XDD1_RS10695 and XDD1_RS15425 and XDD1_RS13550 and XDD1_RS12385 and XDD1_RS11535 and XDD1_RS12490

5. [Acyl-carrier-protein] acetyltransferase
   CoA + H+ + hexadecanoyl-acp <-> Palmitoyl-CoA + ACP  (cytosol)
   Genes: XDD1_RS08310 and XDD1_RS08290 and XDD1_RS09050 and XDD1_RS12570 and XDD1_RS11540 and XDD1_RS09055 and XDD1_RS08280 and XDD1_RS12580

6. Malonyl-CoA:[acyl-carrier-protein] S-malonyltransferase, EC 2.3.1.39, 2.3.1.85, 2.3.1.86
   H+ + Malonyl-CoA + ACP <-> CoA + Malonyl-acyl-carrierprotein-  (cytosol)
   Genes: XDD1_RS08310 and XDD1_RS08290 and XDD1_RS09050 and XDD1_RS12570 and XDD1_RS11540 and XDD1_RS09055 and XDD1_RS08280 and XDD1_RS12580

7. butyryl-[acyl-carrier protein]:malonyl-[acyl-carrier-protein] C-acyltransferase (decarboxylating), EC 2.3.1.179, 2.3.1.180, 2.3.1.41
   Butyryl-ACP + Malonyl-acyl-carrierprotein- -> CO2 + 3-Oxohexanoyl-[acp] + ACP  (cytosol)
   Genes: (XDD1_RS11525 and XDD1_RS12370 and XDD1_RS11545) or XDD1_RS12190

8. (3R)-3-Hydroxyhexanoyl-[acyl-carrier-protein]:NADP+ oxidoreductase, EC 1.1.1.100, 2.3.1.85, 2.3.1.86
   NADP + D-3-Hydroxyhexanoyl-[acp] <-> NADPH + 3-Oxohexanoyl-[acp]  (cytosol)
   Genes: XDD1_RS10695 and XDD1_RS15425 and XDD1_RS13550 and XDD1_RS12385 and XDD1_RS11535 and XDD1_RS12490

9. acetyl-CoA:[acyl-carrier-protein] S-acetyltransferase, EC 2.3.1.179, 2.3.1.180, 2.3.1.38
   Acetyl-CoA + ACP <-> CoA + Acetyl-ACP  (cytosol)
   Genes: XDD1_RS11525 and XDD1_RS12370 and XDD1_RS11545

10. Acyl-[acyl-carrier-protein]:malonyl-[acyl-carrier-protein] C-acyltransferase (decarboxylating), EC 2.3.1.179, 2.3.1.180, 2.3.1.41
   Malonyl-acyl-carrierprotein- + Acetyl-ACP -> CO2 + Acetoacetyl-ACP + ACP  (cytosol)
   Genes: (XDD1_RS11525 and XDD1_RS12370 and XDD1_RS11545) or XDD1_RS12190

11. (3R)-3-Hydroxybutanoyl-[acyl-carrier protein]:NADP+ oxidoreductase, EC 1.1.1.100, 2.3.1.85, 2.3.1.86
   NADP + (R)-3-Hydroxybutanoyl-[acyl-carrier protein] <-> NADPH + Acetoacetyl-ACP  (cytosol)
   Genes: XDD1_RS10695 and XDD1_RS15425 and XDD1_RS13550 and XDD1_RS12385 and XDD1_RS11535 and XDD1_RS12490

12. fatty-acyl-ACP synthase (n-C14:0ACP), mitochondrial
   H2O + 2 NADP + CO2 + Myristoyl-ACP + ACP -> 2 NADPH + 2 H+ + Dodecanoyl-ACP + Malonyl-acyl-carrierprotein-  (cytosol)

13. hexanoyl-[acyl-carrier protein]:malonyl-[acyl-carrier-protein] C-acyltransferase (decarboxylating), EC 2.3.1.179, 2.3.1.180, 2.3.1.41
   H+ + Hexanoyl-ACP + Malonyl-acyl-carrierprotein- -> CO2 + 3-oxooctanoyl-acp + ACP  (cytosol)
   Genes: (XDD1_RS11525 and XDD1_RS12370 and XDD1_RS11545) or XDD1_RS12190

14. (3R)-3-Hydroxyoctanoyl-[acyl-carrier-protein]:NADP+ oxidoreductase, EC 1.1.1.100, 2.3.1.85, 2.3.1.86
   NADP + (R)-3-Hydroxyoctanoyl-[acyl-carrier protein] <-> NADPH + H+ + 3-oxooctanoyl-acp  (cytosol)
   Genes: XDD1_RS10695 and XDD1_RS15425 and XDD1_RS13550 and XDD1_RS12385 and XDD1_RS11535 and XDD1_RS12490

15. Decanoyl-[acyl-carrier protein]:malonyl-[acyl-carrier-protein] C-acyltransferase (decarboxylating), EC 2.3.1.179, 2.3.1.180, 2.3.1.41
   Decanoyl-ACP + Malonyl-acyl-carrierprotein- -> CO2 + 3-oxododecanoyl-acp + ACP  (cytosol)
   Genes: (XDD1_RS11525 and XDD1_RS12370 and XDD1_RS11545) or XDD1_RS12190

16. (3R)-3-Hydroxydodecanoyl-[acyl-carrier-protein]:NADP+ oxidoreductase, EC 1.1.1.100, 2.3.1.85, 2.3.1.86
   NADP + D-3-Hydroxydodecanoyl-[acp] <-> NADPH + 3-oxododecanoyl-acp  (cytosol)
   Genes: XDD1_RS10695 and XDD1_RS15425 and XDD1_RS13550 and XDD1_RS12385 and XDD1_RS11535 and XDD1_RS12490

17. Tetradecanoyl-[acyl-carrier protein]:malonyl-[acyl-carrier-protein] C-acyltransferase (decarboxylating), EC 2.3.1.179, 2.3.1.180, 2.3.1.41
   Myristoyl-ACP + Malonyl-acyl-carrierprotein- -> CO2 + 3-oxohexadecanoyl-acp + ACP  (cytosol)
   Genes: (XDD1_RS11525 and XDD1_RS12370 and XDD1_RS11545) or XDD1_RS12190

18. (3R)-3-Hydroxypalmitoyl-[acyl-carrier-protein]:NADP+ oxidoreductase, EC 1.1.1.100, 2.3.1.85, 2.3.1.86
   NADP + R-3-hydroxypalmitoyl-acyl-carrierprotein- <-> NADPH + 3-oxohexadecanoyl-acp  (cytosol)
   Genes: XDD1_RS10695 and XDD1_RS15425 and XDD1_RS13550 and XDD1_RS12385 and XDD1_RS11535 and XDD1_RS12490

19. Octanoyl-[acyl-carrier protein]:malonyl-[acyl-carrier-protein] C-acyltransferase (decarboxylating), EC 2.3.1.179, 2.3.1.180, 2.3.1.41
   Octanoyl-ACP + Malonyl-acyl-carrierprotein- -> CO2 + 3-oxodecanoyl-acp + ACP  (cytosol)
   Genes: (XDD1_RS11525 and XDD1_RS12370 and XDD1_RS11545) or XDD1_RS12190

20. (3R)-3-Hydroxydecanoyl-[acyl-carrier-protein]:NADP+ oxidoreductase, EC 1.1.1.100, 2.3.1.85, 2.3.1.86
   NADP + (R)-3-Hydroxydecanoyl-[acyl-carrier protein] <-> NADPH + H+ + 3-oxodecanoyl-acp  (cytosol)
   Genes: XDD1_RS10695 and XDD1_RS15425 and XDD1_RS13550 and XDD1_RS12385 and XDD1_RS11535 and XDD1_RS12490

21. Decanoyl-[acyl-carrier protein]:malonyl-CoA C-acyltransferase(decarboxylating, oxoacyl- and enoyl-reducing), EC 1.3.1.9, 2.3.1.86
   NADH + 2 H+ + (2E)-Decenoyl-[acp] -> NAD + Decanoyl-ACP  (cytosol)
   Genes: XDD1_RS08650

22. Butyryl-[acyl-carrier protein]:malonyl-CoA C-acyltransferase(decarboxylating, oxoacyl- and enoyl-reducing), EC 1.3.1.9, 2.3.1.86
   NADH + 2 H+ + But-2-enoyl-[acyl-carrier protein] -> NAD + Butyryl-ACP  (cytosol)
   Genes: XDD1_RS08650

23. rxn07579, EC 1.3.1.-, 1.3.1.9
   NADH + H+ + (2E)-Octadecenoyl-[acp] <-> NAD + Stearoyl-[acyl-carrier protein]  (cytosol)
   Genes: XDD1_RS08650

24. fatty-acid--CoA ligase (hexadecenoate), peroxisomal
   ATP + CoA + hexadecenoate -> PPi + AMP + Hexadecenoyl-CoA  (cytosol)
   Genes: XDD1_RS12560 and XDD1_RS12590 and XDD1_RS14015 and XDD1_RS10500 and XDD1_RS03585 and XDD1_RS12380 and XDD1_RS10505 and XDD1_RS09625 and XDD1_RS12315 and XDD1_RS12555 and XDD1_RS10525 and XDD1_RS04775

25. Octanoyl-[acyl-carrier protein]:malonyl-CoA C-acyltransferase(decarboxylating, oxoacyl- and enoyl-reducing), EC 1.3.1.9, 2.3.1.86
   NADH + H+ + (2E)-Octenoyl-[acp] -> NAD + Octanoyl-ACP  (cytosol)
   Genes: XDD1_RS08650

26. Palmitate:CoA ligase (AMP-forming), EC 6.2.1.3
   ATP + CoA + Palmitate -> PPi + AMP + H+ + Palmitoyl-CoA  (cytosol)
   Genes: XDD1_RS12560 and XDD1_RS12590 and XDD1_RS14015 and XDD1_RS03585 and XDD1_RS10500 and XDD1_RS12380 and XDD1_RS10505 and XDD1_RS09625 and XDD1_RS12315 and XDD1_RS12555 and XDD1_RS10525 and XDD1_RS04775

27. Hexadecanoyl-[acyl-carrier protein]:malonyl-CoA C-acyltransferase(decarboxylating, oxoacyl- and enoyl-reducing), EC 1.3.1.9, 2.3.1.86
   NADH + H+ + (2E)-Hexadecenoyl-[acp] -> NAD + hexadecanoyl-acp  (cytosol)
   Genes: XDD1_RS08650

28. Tetradecanoyl-[acyl-carrier protein]:malonyl-CoA C-acyltransferase(decarboxylating, oxoacyl- and enoyl-reducing), EC 1.3.1.9, 2.3.1.86
   NADH + 2 H+ + (2E)-Tetradecenoyl-[acp] -> NAD + Myristoyl-ACP  (cytosol)
   Genes: XDD1_RS08650

29. Hexanoyl-[acyl-carrier protein]:malonyl-CoA C-acyltransferase(decarboxylating, oxoacyl- and enoyl-reducing), EC 1.3.1.9, 2.3.1.86
   NADH + H+ + (2E)-Hexenoyl-[acp] -> NAD + Hexanoyl-ACP  (cytosol)
   Genes: XDD1_RS08650

Genes: XDD1_RS11525, XDD1_RS12370, XDD1_RS11545, XDD1_RS12190, XDD1_RS16455, XDD1_RS01290, XDD1_RS16450, XDD1_RS08650, XDD1_RS08310, XDD1_RS08290, XDD1_RS09050, XDD1_RS12570, XDD1_RS11540, XDD1_RS09055, XDD1_RS08280, XDD1_RS12580, XDD1_RS10695, XDD1_RS15425, XDD1_RS13550, XDD1_RS12385, XDD1_RS11535, XDD1_RS12490, XDD1_RS12560, XDD1_RS12590, XDD1_RS14015, XDD1_RS10500, XDD1_RS03585, XDD1_RS12380, XDD1_RS10505, XDD1_RS09625, XDD1_RS12315, XDD1_RS12555, XDD1_RS10525, XDD1_RS04775